A KEGG organism pathway
Organism: Hydrogenophaga sp. ANAO-22 (Prokaryotes > Bacteria > Betaproteobacteria > Hydrogenophaga)
The steps and any description are KEGG's general ones. This genome's genes are matched to them by orthology.

[Reaction sequence 1 (genes listed for only part of it)]
(1) Acetyl-CoA => Pyruvate. Reaction R01196 or R10866. No gene is listed for this step.
(2) Pyruvate => Phosphoenolpyruvate. ATP + Pyruvate + H2O <=> AMP + Phosphoenolpyruvate + Orthophosphate (R00199, EC 2.7.9.2). Catalysed by pyruvate, water dikinase: ppsA (ABSY19_25235).
(3) Phosphoenolpyruvate => Oxaloacetate. Orthophosphate + Oxaloacetate <=> H2O + Phosphoenolpyruvate + CO2 (R00345, EC 4.1.1.31). Catalysed by phosphoenolpyruvate carboxylase: ppc (ABSY19_07275).
(4) Oxaloacetate => (S)-Malate. (S)-Malate + NAD+ <=> Oxaloacetate + NADH + H+ (R00342, EC 1.1.1.37). Catalysed by malate dehydrogenase: ABSY19_22245.
(5) (S)-Malate <=> Fumarate. (S)-Malate <=> Fumarate + H2O (R01082, EC 4.2.1.2). Catalysed by fumarate hydratase, class I: ABSY19_26380; fumarate hydratase, class II: fumC (ABSY19_26385).
(6) Fumarate <=> Succinate. Quinone + Succinate <=> Hydroquinone + Fumarate (R02164, EC 1.3.5.1). Catalysed by succinate dehydrogenase flavoprotein subunit: sdhA (ABSY19_22225); succinate dehydrogenase iron-sulfur subunit: ABSY19_05605, ABSY19_22220; succinate dehydrogenase cytochrome b subunit: sdhC (ABSY19_22235); succinate dehydrogenase membrane anchor subunit: sdhD (ABSY19_22230).
(7) Succinate => Succinyl-CoA. ATP + Succinate + CoA <=> ADP + Orthophosphate + Succinyl-CoA (R00405, EC 6.2.1.5). Catalysed by succinyl-CoA synthetase alpha subunit: sucD (ABSY19_15280); succinyl-CoA synthetase beta subunit: sucC (ABSY19_15275).
(8) Succinyl-CoA => 2-Oxoglutarate. Reaction R01197. No gene is listed for this step.
(9) 2-Oxoglutarate => Isocitrate. Isocitrate + NADP+ <=> 2-Oxoglutarate + CO2 + NADPH + H+ (R00267, EC 1.1.1.42). Catalysed by isocitrate dehydrogenase: icd (ABSY19_27785).
(10) Isocitrate => cis-Aconitate. Isocitrate <=> cis-Aconitate + H2O (R01900, EC 4.2.1.3). Catalysed by aconitate hydratase 2 / 2-methylisocitrate dehydratase: acnB (ABSY19_22255); aconitate hydratase A / 2-methylisocitrate dehydratase: acnA (ABSY19_22290).
(11) cis-Aconitate => Citrate. Citrate <=> cis-Aconitate + H2O (R01325, EC 4.2.1.3). Catalysed by aconitate hydratase 2 / 2-methylisocitrate dehydratase: acnB; aconitate hydratase A / 2-methylisocitrate dehydratase: acnA.
(12) Citrate => (3S)-Citryl-CoA. Reaction R01322. No gene is listed for this step.
(13) (3S)-Citryl-CoA => Oxaloacetate + Acetyl-CoA. Reaction R00354. No gene is listed for this step.

[Reaction sequence 2 (genes listed for only part of it)]
(1) Acetyl-CoA => Pyruvate. Reaction R01196. No gene is listed for this step.
(2) Pyruvate => Phosphoenolpyruvate. Reaction R00199 (ppsA), as in step 2 of reaction sequence 1.
(3) Phosphoenolpyruvate => Oxaloacetate. Reaction R00345 (ppc), as in step 3 of reaction sequence 1.
(4) Oxaloacetate => (S)-Malate. Reaction R00342 (ABSY19_22245), as in step 4 of reaction sequence 1.
(5) (S)-Malate <=> Fumarate. Reaction R01082 (ABSY19_26380, fumC), as in step 5 of reaction sequence 1.
(6) Fumarate <=> Succinate. Reaction R02164 (sdhA, ABSY19_05605, ABSY19_22220, sdhC, sdhD), as in step 6 of reaction sequence 1.
(7) Succinate => Succinyl-CoA. Reaction R00405 (sucD, sucC), as in step 7 of reaction sequence 1.
(8) Succinyl-CoA => Succinate semialdehyde. Reaction R09280. No gene is listed for this step.
(9) Succinate semialdehyde => 4-Hydroxybutanoic acid. Reaction R09281. No gene is listed for this step.
(10) 4-Hydroxybutanoic acid => 4-Hydroxybutyryl-CoA. Reaction R09279. No gene is listed for this step.
(11) 4-Hydroxybutyryl-CoA => Crotonoyl-CoA. 4-Hydroxybutyryl-CoA <=> Crotonoyl-CoA + H2O (R10782, EC 4.2.1.120). Catalysed by 4-hydroxybutyryl-CoA dehydratase / vinylacetyl-CoA-Delta-isomerase: ABSY19_01545.
(12) Crotonoyl-CoA => (S)-3-Hydroxybutanoyl-CoA. Reaction R03026. No gene is listed for this step.
(13) (S)-3-Hydroxybutanoyl-CoA => Acetoacetyl-CoA. Reaction R01975. No gene is listed for this step.
(14) Acetoacetyl-CoA => Acetyl-CoA. 2 Acetyl-CoA <=> CoA + Acetoacetyl-CoA (R00238, EC 2.3.1.9). Catalysed by acetyl-CoA C-acetyltransferase: ABSY19_00255, ABSY19_00455, ABSY19_01085, ABSY19_01230, ABSY19_10870, ABSY19_20880, bktB (ABSY19_22960), ABSY19_24500, ABSY19_24660.

[Further reactions]
- Acetyl-CoA => Malonyl-CoA. ATP + Acetyl-CoA + HCO3- <=> ADP + Orthophosphate + Malonyl-CoA (R00742, EC 6.4.1.2). Catalysed by acetyl-CoA carboxylase, biotin carboxylase subunit: ABSY19_05710, accC (ABSY19_18830); acetyl-CoA carboxylase carboxyl transferase subunit alpha: ABSY19_02730; acetyl-CoA carboxylase carboxyl transferase subunit beta: accD (ABSY19_22150); acetyl-CoA carboxylase biotin carboxyl carrier protein: accB (ABSY19_18825).
- (R)-Methylmalonyl-CoA <=> Succinyl-CoA (R00833, EC 5.4.99.2). Catalysed by methylmalonyl-CoA mutase: scpA (ABSY19_01045).
- 2-Methylfumaryl-CoA <=> 3-Methylfumaryl-CoA (R09283, EC 5.4.1.3). Catalysed by 2-methylfumaryl-CoA isomerase: ABSY19_00415.
- 3-Methylfumaryl-CoA => (3S)-Citramalyl-CoA. 3-Methylfumaryl-CoA + H2O <=> (3S)-Citramalyl-CoA (R09282, EC 4.2.1.153). Catalysed by 3-methylfumaryl-CoA hydratase: ABSY19_00435, ABSY19_10255.
- 10-Formyltetrahydrofolate => 5,10-Methenyltetrahydrofolate. 5,10-Methenyltetrahydrofolate + H2O <=> 10-Formyltetrahydrofolate + H+ (R01655, EC 3.5.4.9). Catalysed by methylenetetrahydrofolate dehydrogenase (NADP+) / methenyltetrahydrofolate cyclohydrolase: folD (ABSY19_01595).
- 5,10-Methenyltetrahydrofolate => 5,10-Methylenetetrahydrofolate. 5,10-Methylenetetrahydrofolate + NADP+ <=> 5,10-Methenyltetrahydrofolate + NADPH (R01220, EC 1.5.1.5). Catalysed by methylenetetrahydrofolate dehydrogenase (NADP+) / methenyltetrahydrofolate cyclohydrolase: folD.
- 5,10-Methylenetetrahydrofolate => 5-Methyltetrahydrofolate. 5-Methyltetrahydrofolate + NAD+ <=> 5,10-Methylenetetrahydrofolate + NADH + H+ (R07168, EC 1.5.1.54). Catalysed by methylenetetrahydrofolate reductase (NADH): metF (ABSY19_10705).
- Acetyl phosphate <=> Acetate. ATP + Acetate <=> ADP + Acetyl phosphate (R00315, EC 2.7.2.1). Catalysed by acetate kinase: ABSY19_00655.
- Acetate => Acetyl-CoA. ATP + Acetate + CoA <=> AMP + Diphosphate + Acetyl-CoA (R00235, EC 6.2.1.1). Catalysed by acetyl-CoA synthetase: ABSY19_00545, ABSY19_06440, ABSY19_20990, acs (ABSY19_26415).

Name of this pathway: Carbon fixation pathways in prokaryotes - Hydrogenophaga sp. ANAO-22
KEGG pathway hyda00720
Class: Metabolism > Energy metabolism
